Anthocyanin biosynthesis in Lactobacillus crispatus
Subsystem of Lactobacillus crispatus strain VMC3 (Tjmoutinho/Lactobacillus), a genome-scale metabolic model of Lactobacillus crispatus. It holds 6 reactions and 1 gene.
The model file names no subsystems; reactions are grouped by the subsystem or pathway that their identifiers have in BiGG, VMH, KEGG or MetaCyc, so a group may be only a fragment of its pathway.

1. hydroxycinnamoyl-CoA:anthocyanidin 3,5-diglucoside 5-O-glucoside-6'''-O-hydroxycinnamoyltransferase, EC 2.3.1.153
   4-Coumaroyl-CoA + Pelargonin ⇌ CoA + Pelargonidin 3-O-beta-D-glucoside 5-O-(6-coumaroyl-beta-D-glucoside)  (cytosol)
   Genes: 47770_._28_._peg_._108

2. hydroxycinnamoyl-CoA:anthocyanidin 3,5-diglucoside 5-O-glucoside-6'''-O-hydroxycinnamoyltransferase, EC 2.3.1.153
   Caffeoyl-CoA + Cyanin ⇌ CoA + Cyanidin 3-glucoside 5-caffeoylglucoside  (cytosol)
   Genes: 47770_._28_._peg_._108

3. hydroxycinnamoyl-CoA:anthocyanidin 3,5-diglucoside 5-O-glucoside-6'''-O-hydroxycinnamoyltransferase, EC 2.3.1.153
   Caffeoyl-CoA + Delphin ⇌ CoA + Delphinidin 3-glucoside 5-caffoyl-glucoside  (cytosol)
   Genes: 47770_._28_._peg_._108

4. hydroxycinnamoyl-CoA:anthocyanidin 3,5-diglucoside 5-O-glucoside-6'''-O-hydroxycinnamoyltransferase, EC 2.3.1.153
   4-Coumaroyl-CoA + Delphin ⇌ CoA + Delphinidin 3-O-beta-D-glucoside 5-O-(6-coumaroyl-beta-D-glucoside)  (cytosol)
   Genes: 47770_._28_._peg_._108

5. hydroxycinnamoyl-CoA:anthocyanidin 3,5-diglucoside 5-O-glucoside-6'''-O-hydroxycinnamoyltransferase, EC 2.3.1.153
   Caffeoyl-CoA + Pelargonin ⇌ CoA + Pelargonidin 3-glucoside 5-caffeoylglucoside  (cytosol)
   Genes: 47770_._28_._peg_._108

6. hydroxycinnamoyl-CoA:anthocyanidin 3,5-diglucoside 5-O-glucoside-6'''-O-hydroxycinnamoyltransferase, EC 2.3.1.153
   4-Coumaroyl-CoA + Cyanin ⇌ CoA + Cyanidin 3-O-beta-D-glucoside 5-O-(6-coumaroyl-beta-D-glucoside)  (cytosol)
   Genes: 47770_._28_._peg_._108